A KEGG organism pathway
Organism: Xanthomonas euroxanthea (Prokaryotes > Bacteria > other Gammaproteobacteria > Xanthomonas)
Genes are placed on KEGG's reference pathway by orthology. The organism may not use every step.
Only part of this genome's gene assignments is listed here.

Reaction sequence 1
1) Acetyl-[acyl-carrier protein] + Malonyl-[acyl-carrier protein] => Acetoacetyl-[acp]. Acetyl-[acyl-carrier protein] + Malonyl-[acyl-carrier protein] <=> Acetoacetyl-[acp] + CO2 + Acyl-carrier protein (R04355, EC 2.3.1.179, 2.3.1.41). Catalysed by 3-oxoacyl-[acyl-carrier-protein] synthase I: fabB (XSP_003452), XSP_003867; 3-oxoacyl-[acyl-carrier-protein] synthase II: fabF (XSP_001140).
2) Acetoacetyl-[acp] => (3R)-3-Hydroxybutanoyl-[acyl-carrier protein]. (3R)-3-Hydroxybutanoyl-[acyl-carrier protein] + NADP+ <=> Acetoacetyl-[acp] + NADPH + H+ (R04533, EC 1.1.1.100). Catalysed by 3-oxoacyl-[acyl-carrier protein] reductase: XSP_000395, fabG (XSP_001138), XSP_001203, XSP_002011, fabG (XSP_003872).
3) (3R)-3-Hydroxybutanoyl-[acyl-carrier protein] => But-2-enoyl-[acyl-carrier protein]. (3R)-3-Hydroxybutanoyl-[acyl-carrier protein] <=> But-2-enoyl-[acyl-carrier protein] + H2O (R04428, EC 4.2.1.59). Catalysed by 3-hydroxyacyl-[acyl-carrier protein] dehydratase / trans-2-decenoyl-[acyl-carrier protein] isomerase: fabA (XSP_003451); 3-hydroxyacyl-[acyl-carrier-protein] dehydratase: fabZ (XSP_001443).
4) But-2-enoyl-[acyl-carrier protein] => Butyryl-[acp]. Butyryl-[acp] + NAD+ <=> But-2-enoyl-[acyl-carrier protein] + NADH + H+ (R04429, EC 1.3.1.9). Catalysed by enoyl-[acyl-carrier protein] reductase / trans-2-enoyl-CoA reductase (NAD+): XSP_000123.
5) Butyryl-[acp] + Malonyl-[acyl-carrier protein] => 3-Oxohexanoyl-[acp]. Butyryl-[acp] + Malonyl-[acyl-carrier protein] <=> 3-Oxohexanoyl-[acp] + CO2 + Acyl-carrier protein (R04952, EC 2.3.1.179, 2.3.1.41). Catalysed by 3-oxoacyl-[acyl-carrier-protein] synthase I: fabB, XSP_003867; 3-oxoacyl-[acyl-carrier-protein] synthase II: fabF.
6) 3-Oxohexanoyl-[acp] => (3R)-3-Hydroxyhexanoyl-[acyl-carrier protein]. (3R)-3-Hydroxyhexanoyl-[acyl-carrier protein] + NADP+ <=> 3-Oxohexanoyl-[acp] + NADPH + H+ (R04953, EC 1.1.1.100). Catalysed by 3-oxoacyl-[acyl-carrier protein] reductase: XSP_000395, fabG, XSP_001203, XSP_002011.
7) (3R)-3-Hydroxyhexanoyl-[acyl-carrier protein] => trans-Hex-2-enoyl-[acp]. (3R)-3-Hydroxyhexanoyl-[acyl-carrier protein] <=> trans-Hex-2-enoyl-[acp] + H2O (R04954, EC 4.2.1.59). Catalysed by 3-hydroxyacyl-[acyl-carrier protein] dehydratase / trans-2-decenoyl-[acyl-carrier protein] isomerase: fabA; 3-hydroxyacyl-[acyl-carrier-protein] dehydratase: fabZ.
8) trans-Hex-2-enoyl-[acp] => Hexanoyl-[acp]. Hexanoyl-[acp] + NAD+ <=> trans-Hex-2-enoyl-[acp] + NADH + H+ (R04955, EC 1.3.1.9). Catalysed by enoyl-[acyl-carrier protein] reductase / trans-2-enoyl-CoA reductase (NAD+): XSP_000123.
9) Hexanoyl-[acp] + Malonyl-[acyl-carrier protein] => 3-Oxooctanoyl-[acp]. Hexanoyl-[acp] + Malonyl-[acyl-carrier protein] <=> 3-Oxooctanoyl-[acp] + CO2 + Acyl-carrier protein (R04957, EC 2.3.1.179, 2.3.1.41). Catalysed by 3-oxoacyl-[acyl-carrier-protein] synthase I: fabB, XSP_003867; 3-oxoacyl-[acyl-carrier-protein] synthase II: fabF.
10) 3-Oxooctanoyl-[acp] => (3R)-3-Hydroxyoctanoyl-[acyl-carrier protein]. (3R)-3-Hydroxyoctanoyl-[acyl-carrier protein] + NADP+ <=> 3-Oxooctanoyl-[acp] + NADPH + H+ (R04536, EC 1.1.1.100). Catalysed by 3-oxoacyl-[acyl-carrier protein] reductase: XSP_000395, fabG, XSP_001203, XSP_002011.
11) (3R)-3-Hydroxyoctanoyl-[acyl-carrier protein] => trans-Oct-2-enoyl-[acp]. (3R)-3-Hydroxyoctanoyl-[acyl-carrier protein] <=> trans-Oct-2-enoyl-[acp] + H2O (R04537, EC 4.2.1.59). Catalysed by 3-hydroxyacyl-[acyl-carrier protein] dehydratase / trans-2-decenoyl-[acyl-carrier protein] isomerase: fabA; 3-hydroxyacyl-[acyl-carrier-protein] dehydratase: fabZ.
12) trans-Oct-2-enoyl-[acp] => Octanoyl-[acp]. Octanoyl-[acp] + NAD+ <=> trans-Oct-2-enoyl-[acp] + NADH + H+ (R04958, EC 1.3.1.9). Catalysed by enoyl-[acyl-carrier protein] reductase / trans-2-enoyl-CoA reductase (NAD+): XSP_000123.
13) Octanoyl-[acp] + Malonyl-[acyl-carrier protein] => 3-Oxodecanoyl-[acp]. Octanoyl-[acp] + Malonyl-[acyl-carrier protein] <=> 3-Oxodecanoyl-[acp] + CO2 + Acyl-carrier protein (R04960, EC 2.3.1.179, 2.3.1.41). Catalysed by 3-oxoacyl-[acyl-carrier-protein] synthase I: fabB, XSP_003867; 3-oxoacyl-[acyl-carrier-protein] synthase II: fabF.
14) 3-Oxodecanoyl-[acp] => (3R)-3-Hydroxydecanoyl-[acyl-carrier protein]. (3R)-3-Hydroxydecanoyl-[acyl-carrier protein] + NADP+ <=> 3-Oxodecanoyl-[acp] + NADPH (R04534, EC 1.1.1.100). Catalysed by 3-oxoacyl-[acyl-carrier protein] reductase: XSP_000395, fabG, XSP_001203, XSP_002011.
15) (3R)-3-Hydroxydecanoyl-[acyl-carrier protein] => trans-Dec-2-enoyl-[acp]. (3R)-3-Hydroxydecanoyl-[acyl-carrier protein] <=> trans-Dec-2-enoyl-[acp] + H2O (R04535, EC 4.2.1.59). Catalysed by 3-hydroxyacyl-[acyl-carrier protein] dehydratase / trans-2-decenoyl-[acyl-carrier protein] isomerase: fabA; 3-hydroxyacyl-[acyl-carrier-protein] dehydratase: fabZ.
16) trans-Dec-2-enoyl-[acp] => Decanoyl-[acp]. Decanoyl-[acp] + NAD+ <=> trans-Dec-2-enoyl-[acp] + NADH + H+ (R04961, EC 1.3.1.9). Catalysed by enoyl-[acyl-carrier protein] reductase / trans-2-enoyl-CoA reductase (NAD+): XSP_000123.
17) Decanoyl-[acp] + Malonyl-[acyl-carrier protein] => 3-Oxododecanoyl-[acp]. Decanoyl-[acp] + Malonyl-[acyl-carrier protein] <=> 3-Oxododecanoyl-[acp] + CO2 + Acyl-carrier protein (R04963, EC 2.3.1.179, 2.3.1.41). Catalysed by 3-oxoacyl-[acyl-carrier-protein] synthase I: fabB, XSP_003867; 3-oxoacyl-[acyl-carrier-protein] synthase II: fabF.
18) 3-Oxododecanoyl-[acp] => (3R)-3-Hydroxydodecanoyl-[acyl-carrier protein]. (3R)-3-Hydroxydodecanoyl-[acyl-carrier protein] + NADP+ <=> 3-Oxododecanoyl-[acp] + NADPH + H+ (R04964, EC 1.1.1.100). Catalysed by 3-oxoacyl-[acyl-carrier protein] reductase: XSP_000395, fabG, XSP_001203, XSP_002011.
19) (3R)-3-Hydroxydodecanoyl-[acyl-carrier protein] => trans-Dodec-2-enoyl-[acp]. (3R)-3-Hydroxydodecanoyl-[acyl-carrier protein] <=> trans-Dodec-2-enoyl-[acp] + H2O (R04965, EC 4.2.1.59). Catalysed by 3-hydroxyacyl-[acyl-carrier protein] dehydratase / trans-2-decenoyl-[acyl-carrier protein] isomerase: fabA; 3-hydroxyacyl-[acyl-carrier-protein] dehydratase: fabZ.
20) trans-Dodec-2-enoyl-[acp] => Dodecanoyl-[acyl-carrier protein]. Dodecanoyl-[acyl-carrier protein] + NAD+ <=> trans-Dodec-2-enoyl-[acp] + NADH + H+ (R04724, EC 1.3.1.9). Catalysed by enoyl-[acyl-carrier protein] reductase / trans-2-enoyl-CoA reductase (NAD+): XSP_000123.
21) Dodecanoyl-[acyl-carrier protein] + Malonyl-[acyl-carrier protein] => 3-Oxotetradecanoyl-[acp]. Dodecanoyl-[acyl-carrier protein] + Malonyl-[acyl-carrier protein] <=> 3-Oxotetradecanoyl-[acp] + CO2 + Acyl-carrier protein (R04726, EC 2.3.1.179, 2.3.1.41). Catalysed by 3-oxoacyl-[acyl-carrier-protein] synthase I: fabB, XSP_003867; 3-oxoacyl-[acyl-carrier-protein] synthase II: fabF.
22) 3-Oxotetradecanoyl-[acp] => (3R)-3-Hydroxytetradecanoyl-[acyl-carrier protein]. (3R)-3-Hydroxytetradecanoyl-[acyl-carrier protein] + NADP+ <=> 3-Oxotetradecanoyl-[acp] + NADPH + H+ (R04566, EC 1.1.1.100). Catalysed by 3-oxoacyl-[acyl-carrier protein] reductase: XSP_000395, fabG, XSP_001203, XSP_002011.
23) (3R)-3-Hydroxytetradecanoyl-[acyl-carrier protein] => trans-Tetradec-2-enoyl-[acp]. (3R)-3-Hydroxytetradecanoyl-[acyl-carrier protein] <=> trans-Tetradec-2-enoyl-[acp] + H2O (R04568, EC 4.2.1.59). Catalysed by 3-hydroxyacyl-[acyl-carrier protein] dehydratase / trans-2-decenoyl-[acyl-carrier protein] isomerase: fabA; 3-hydroxyacyl-[acyl-carrier-protein] dehydratase: fabZ.
24) trans-Tetradec-2-enoyl-[acp] => Tetradecanoyl-[acp]. Tetradecanoyl-[acp] + NAD+ <=> trans-Tetradec-2-enoyl-[acp] + NADH + H+ (R04966, EC 1.3.1.9). Catalysed by enoyl-[acyl-carrier protein] reductase / trans-2-enoyl-CoA reductase (NAD+): XSP_000123.
25) Tetradecanoyl-[acp] + Malonyl-[acyl-carrier protein] => 3-Oxohexadecanoyl-[acp]. Tetradecanoyl-[acp] + Malonyl-[acyl-carrier protein] <=> 3-Oxohexadecanoyl-[acp] + CO2 + Acyl-carrier protein (R04968, EC 2.3.1.179, 2.3.1.41). Catalysed by 3-oxoacyl-[acyl-carrier-protein] synthase I: fabB, XSP_003867; 3-oxoacyl-[acyl-carrier-protein] synthase II: fabF.
26) 3-Oxohexadecanoyl-[acp] => (3R)-3-Hydroxypalmitoyl-[acyl-carrier protein]. (3R)-3-Hydroxypalmitoyl-[acyl-carrier protein] + NADP+ <=> 3-Oxohexadecanoyl-[acp] + NADPH + H+ (R04543, EC 1.1.1.100). Catalysed by 3-oxoacyl-[acyl-carrier protein] reductase: XSP_000395, fabG, XSP_001203, XSP_002011.
27) (3R)-3-Hydroxypalmitoyl-[acyl-carrier protein] => trans-Hexadec-2-enoyl-[acp]. (3R)-3-Hydroxypalmitoyl-[acyl-carrier protein] <=> trans-Hexadec-2-enoyl-[acp] + H2O (R04544, EC 4.2.1.59). Catalysed by 3-hydroxyacyl-[acyl-carrier protein] dehydratase / trans-2-decenoyl-[acyl-carrier protein] isomerase: fabA; 3-hydroxyacyl-[acyl-carrier-protein] dehydratase: fabZ.
28) trans-Hexadec-2-enoyl-[acp] => Hexadecanoyl-[acp]. Hexadecanoyl-[acp] + NAD+ <=> trans-Hexadec-2-enoyl-[acp] + NADH + H+ (R04969, EC 1.3.1.9). Catalysed by enoyl-[acyl-carrier protein] reductase / trans-2-enoyl-CoA reductase (NAD+): XSP_000123.

Reaction sequence 2
1) Palmitoyl-CoA => trans-Hexadec-2-enoyl-CoA. Palmitoyl-CoA + FAD <=> trans-Hexadec-2-enoyl-CoA + FADH2 (R01279, EC 1.3.99.-). Catalysed by acyl-CoA dehydrogenase: XSP_002969.
2) trans-Hexadec-2-enoyl-CoA <=> (S)-3-Hydroxyhexadecanoyl-CoA. (S)-3-Hydroxyhexadecanoyl-CoA <=> trans-Hexadec-2-enoyl-CoA + H2O (R04738, EC 4.2.1.17). Catalysed by 3-hydroxyacyl-CoA dehydrogenase / enoyl-CoA hydratase / 3-hydroxybutyryl-CoA epimerase: XSP_001349.
3) (S)-3-Hydroxyhexadecanoyl-CoA <=> 3-Oxopalmitoyl-CoA. (S)-3-Hydroxyhexadecanoyl-CoA + NAD+ <=> 3-Oxopalmitoyl-CoA + NADH + H+ (R04737, EC 1.1.1.35). Catalysed by 3-hydroxyacyl-CoA dehydrogenase / enoyl-CoA hydratase / 3-hydroxybutyryl-CoA epimerase: XSP_001349; 3-hydroxyacyl-CoA dehydrogenase: XSP_002105.
4) 3-Oxopalmitoyl-CoA <=> Tetradecanoyl-CoA + Acetyl-CoA. Tetradecanoyl-CoA + Acetyl-CoA <=> CoA + 3-Oxopalmitoyl-CoA (R03991, EC 2.3.1.16). Catalysed by acetyl-CoA acyltransferase: XSP_002104.
5) Tetradecanoyl-CoA => trans-Tetradec-2-enoyl-CoA. Tetradecanoyl-CoA + FAD <=> trans-Tetradec-2-enoyl-CoA + FADH2 (R03990, EC 1.3.99.-). Catalysed by acyl-CoA dehydrogenase: XSP_002969.
6) trans-Tetradec-2-enoyl-CoA <=> (S)-3-Hydroxytetradecanoyl-CoA. (S)-3-Hydroxytetradecanoyl-CoA <=> trans-Tetradec-2-enoyl-CoA + H2O (R04740, EC 4.2.1.17). Catalysed by 3-hydroxyacyl-CoA dehydrogenase / enoyl-CoA hydratase / 3-hydroxybutyryl-CoA epimerase: XSP_001349.
7) (S)-3-Hydroxytetradecanoyl-CoA <=> 3-Oxotetradecanoyl-CoA. (S)-3-Hydroxytetradecanoyl-CoA + NAD+ <=> 3-Oxotetradecanoyl-CoA + NADH (R04739, EC 1.1.1.35). Catalysed by 3-hydroxyacyl-CoA dehydrogenase / enoyl-CoA hydratase / 3-hydroxybutyryl-CoA epimerase: XSP_001349; 3-hydroxyacyl-CoA dehydrogenase: XSP_002105.
8) 3-Oxotetradecanoyl-CoA <=> Lauroyl-CoA + Acetyl-CoA. Lauroyl-CoA + Acetyl-CoA <=> CoA + 3-Oxotetradecanoyl-CoA (R03858, EC 2.3.1.16). Catalysed by acetyl-CoA acyltransferase: XSP_002104.
9) Lauroyl-CoA => 2-trans-Dodecenoyl-CoA. Lauroyl-CoA + FAD <=> 2-trans-Dodecenoyl-CoA + FADH2 (R03857, EC 1.3.99.-). Catalysed by acyl-CoA dehydrogenase: XSP_002969.
10) 2-trans-Dodecenoyl-CoA <=> (S)-3-Hydroxydodecanoyl-CoA. (S)-3-Hydroxydodecanoyl-CoA <=> 2-trans-Dodecenoyl-CoA + H2O (R04170, EC 4.2.1.17). Catalysed by 3-hydroxyacyl-CoA dehydrogenase / enoyl-CoA hydratase / 3-hydroxybutyryl-CoA epimerase: XSP_001349.
11) (S)-3-Hydroxydodecanoyl-CoA <=> 3-Oxododecanoyl-CoA. (S)-3-Hydroxydodecanoyl-CoA + NAD+ <=> 3-Oxododecanoyl-CoA + NADH + H+ (R04741, EC 1.1.1.35). Catalysed by 3-hydroxyacyl-CoA dehydrogenase / enoyl-CoA hydratase / 3-hydroxybutyryl-CoA epimerase: XSP_001349; 3-hydroxyacyl-CoA dehydrogenase: XSP_002105.
12) 3-Oxododecanoyl-CoA <=> Decanoyl-CoA + Acetyl-CoA. Decanoyl-CoA + Acetyl-CoA <=> CoA + 3-Oxododecanoyl-CoA (R04742, EC 2.3.1.16). Catalysed by acetyl-CoA acyltransferase: XSP_002104.
13) Decanoyl-CoA => trans-Dec-2-enoyl-CoA. Decanoyl-CoA + FAD <=> trans-Dec-2-enoyl-CoA + FADH2 (R04754, EC 1.3.99.-). Catalysed by acyl-CoA dehydrogenase: XSP_002969.
14) trans-Dec-2-enoyl-CoA <=> (S)-Hydroxydecanoyl-CoA. (S)-Hydroxydecanoyl-CoA <=> trans-Dec-2-enoyl-CoA + H2O (R04744, EC 4.2.1.17). Catalysed by 3-hydroxyacyl-CoA dehydrogenase / enoyl-CoA hydratase / 3-hydroxybutyryl-CoA epimerase: XSP_001349.
15) (S)-Hydroxydecanoyl-CoA <=> 3-Oxodecanoyl-CoA. (S)-Hydroxydecanoyl-CoA + NAD+ <=> 3-Oxodecanoyl-CoA + NADH + H+ (R04743, EC 1.1.1.35). Catalysed by 3-hydroxyacyl-CoA dehydrogenase: XSP_002105.
16) 3-Oxodecanoyl-CoA <=> Octanoyl-CoA + Acetyl-CoA. Octanoyl-CoA + Acetyl-CoA <=> CoA + 3-Oxodecanoyl-CoA (R03778, EC 2.3.1.16). Catalysed by acetyl-CoA acyltransferase: XSP_002104.
17) Octanoyl-CoA => trans-Oct-2-enoyl-CoA. Octanoyl-CoA + FAD <=> trans-Oct-2-enoyl-CoA + FADH2 (R03777, EC 1.3.99.-). Catalysed by acyl-CoA dehydrogenase: XSP_002969.
18) trans-Oct-2-enoyl-CoA <=> (S)-3-Hydroxyoctanoyl-CoA. (S)-3-Hydroxyoctanoyl-CoA <=> trans-Oct-2-enoyl-CoA + H2O (R04746, EC 4.2.1.17). Catalysed by 3-hydroxyacyl-CoA dehydrogenase / enoyl-CoA hydratase / 3-hydroxybutyryl-CoA epimerase: XSP_001349.
19) (S)-3-Hydroxyoctanoyl-CoA <=> 3-Oxooctanoyl-CoA. (S)-3-Hydroxyoctanoyl-CoA + NAD+ <=> 3-Oxooctanoyl-CoA + NADH + H+ (R04745, EC 1.1.1.35). Catalysed by 3-hydroxyacyl-CoA dehydrogenase / enoyl-CoA hydratase / 3-hydroxybutyryl-CoA epimerase: XSP_001349; 3-hydroxyacyl-CoA dehydrogenase: XSP_002105.
20) 3-Oxooctanoyl-CoA <=> Hexanoyl-CoA + Acetyl-CoA. Hexanoyl-CoA + Acetyl-CoA <=> CoA + 3-Oxooctanoyl-CoA (R04747, EC 2.3.1.16). Catalysed by acetyl-CoA acyltransferase: XSP_002104.
21) Hexanoyl-CoA => trans-Hex-2-enoyl-CoA. Hexanoyl-CoA + FAD <=> trans-Hex-2-enoyl-CoA + FADH2 (R04751, EC 1.3.99.-). Catalysed by acyl-CoA dehydrogenase: XSP_002969.
22) trans-Hex-2-enoyl-CoA <=> (S)-Hydroxyhexanoyl-CoA. (S)-Hydroxyhexanoyl-CoA <=> trans-Hex-2-enoyl-CoA + H2O (R04749, EC 4.2.1.17). Catalysed by 3-hydroxyacyl-CoA dehydrogenase / enoyl-CoA hydratase / 3-hydroxybutyryl-CoA epimerase: XSP_001349.
23) (S)-Hydroxyhexanoyl-CoA <=> 3-Oxohexanoyl-CoA. (S)-Hydroxyhexanoyl-CoA + NAD+ <=> 3-Oxohexanoyl-CoA + NADH + H+ (R04748, EC 1.1.1.35). Catalysed by 3-hydroxyacyl-CoA dehydrogenase / enoyl-CoA hydratase / 3-hydroxybutyryl-CoA epimerase: XSP_001349; 3-hydroxyacyl-CoA dehydrogenase: XSP_002105.
24) 3-Oxohexanoyl-CoA <=> Butanoyl-CoA + Acetyl-CoA. Acetyl-CoA + Butanoyl-CoA <=> CoA + 3-Oxohexanoyl-CoA (R01177, EC 2.3.1.16, 2.3.1.9). Catalysed by acetyl-CoA C-acetyltransferase: XSP_000214, XSP_001380; acetyl-CoA acyltransferase: XSP_002104.
25) Butanoyl-CoA <=> Crotonoyl-CoA. Butanoyl-CoA + FAD <=> FADH2 + Crotonoyl-CoA (R01175, EC 1.3.99.-). Catalysed by acyl-CoA dehydrogenase: XSP_002969.
26) Crotonoyl-CoA <=> (S)-3-Hydroxybutanoyl-CoA. (S)-3-Hydroxybutanoyl-CoA <=> Crotonoyl-CoA + H2O (R03026, EC 4.2.1.17). Catalysed by 3-hydroxyacyl-CoA dehydrogenase / enoyl-CoA hydratase / 3-hydroxybutyryl-CoA epimerase: XSP_001349.
27) (S)-3-Hydroxybutanoyl-CoA <=> Acetoacetyl-CoA. (S)-3-Hydroxybutanoyl-CoA + NAD+ <=> Acetoacetyl-CoA + NADH + H+ (R01975, EC 1.1.1.35). Catalysed by 3-hydroxyacyl-CoA dehydrogenase / enoyl-CoA hydratase / 3-hydroxybutyryl-CoA epimerase: XSP_001349; 3-hydroxyacyl-CoA dehydrogenase: XSP_002105.
28) Acetoacetyl-CoA <=> Acetyl-CoA. 2 Acetyl-CoA <=> CoA + Acetoacetyl-CoA (R00238, EC 2.3.1.16, 2.3.1.9). Catalysed by acetyl-CoA C-acetyltransferase: XSP_000214, XSP_001380; acetyl-CoA acyltransferase: XSP_002104.

Reaction sequence 3 (genes listed for only part of it)
1) Acetyl-CoA => Malonyl-CoA. ATP + Acetyl-CoA + HCO3- <=> ADP + Orthophosphate + Malonyl-CoA (R00742, EC 6.4.1.2). Catalysed by acetyl-CoA carboxylase, biotin carboxylase subunit: accC (XSP_000524); acetyl-CoA carboxylase carboxyl transferase subunit alpha: XSP_001438; acetyl-CoA carboxylase carboxyl transferase subunit beta: XSP_002649; acetyl-CoA carboxylase biotin carboxyl carrier protein: XSP_000526.
2) Malonyl-CoA => Malonyl-[acyl-carrier protein]. Malonyl-CoA + Acyl-carrier protein <=> CoA + Malonyl-[acyl-carrier protein] (R01626, EC 2.3.1.39). Catalysed by [acyl-carrier-protein] S-malonyltransferase: mdcH (XSP_000560), fabD (XSP_001137).
3) From the substrate of step 1: Acetyl-CoA => Acetyl-[acyl-carrier protein]. Reaction R01624.
4) Acetyl-[acyl-carrier protein] + Malonyl-[acyl-carrier protein] => Acetoacetyl-[acp]. Reaction R04355 (fabB, XSP_003867, fabF), as in step 1 of reaction sequence 1.
Alternative to steps 3-4: Acetyl-CoA + Malonyl-[acyl-carrier protein] => Acetoacetyl-[acp]. Acetyl-CoA + Malonyl-[acyl-carrier protein] <=> Acetoacetyl-[acp] + CoA + CO2 (R10707, EC 2.3.1.180). Catalysed by 3-oxoacyl-[acyl-carrier-protein] synthase III: XSP_001135, XSP_002056, XSP_002554.

Further reactions
Hexadecanoic acid => Palmitoyl-CoA. ATP + Hexadecanoic acid + CoA <=> AMP + Palmitoyl-CoA + Diphosphate (R01280, EC 6.2.1.3). Catalysed by long-chain-fatty-acid---CoA ligase: XSP_001976.
Hexadecanoyl-[acp] => 3-Oxostearoyl-[acp]. Hexadecanoyl-[acp] + Malonyl-[acyl-carrier protein] <=> 3-Oxostearoyl-[acp] + Acyl-carrier protein + CO2 (R07762, EC 2.3.1.179, 2.3.1.41). Catalysed by 3-oxoacyl-[acyl-carrier-protein] synthase I: fabB, XSP_003867; 3-oxoacyl-[acyl-carrier-protein] synthase II: fabF.
3-Oxostearoyl-[acp] => (3R)-3-Hydroxyoctadecanoyl-[acyl-carrier protein]. 3-Oxostearoyl-[acp] + NADPH + H+ <=> (3R)-3-Hydroxyoctadecanoyl-[acyl-carrier protein] + NADP+ (R07763, EC 1.1.1.100). Catalysed by 3-oxoacyl-[acyl-carrier protein] reductase: XSP_000395, fabG, XSP_001203, XSP_002011.
(3R)-3-Hydroxyoctadecanoyl-[acyl-carrier protein] => (2E)-Octadecenoyl-[acp]. (3R)-3-Hydroxyoctadecanoyl-[acyl-carrier protein] <=> (2E)-Octadecenoyl-[acp] + H2O (R07764, EC 2.3.1.-, 4.2.1.-). Catalysed by 3-hydroxyacyl-[acyl-carrier-protein] dehydratase: fabZ.
Links Stearoyl-CoA and Oleoyl-CoA. Stearoyl-CoA + 2 Ferrocytochrome b5 + Oxygen + 2 H+ <=> Oleoyl-CoA + 2 Ferricytochrome b5 + 2 H2O (R02222, EC 1.14.19.1). Catalysed by stearoyl-CoA desaturase (Delta-9 desaturase): XSP_000182, XSP_001413.
Links Stearoyl-CoA and Oleoyl-CoA. Stearoyl-CoA + NADPH + H+ + Oxygen <=> Oleoyl-CoA + NADP+ + 2 H2O (R12048, EC 1.14.19.-). Catalysed by NADPH-dependent stearoyl-CoA 9-desaturase: XSP_003736.

This pathway is Fatty acid metabolism - Xanthomonas euroxanthea.
KEGG pathway xeu01212
Class: Pathway map

Modules complete in this genome
beta-Oxidation, acyl-CoA synthesis (M00086)
Fatty acid biosynthesis, initiation (M00082)
Fatty acid biosynthesis, elongation (M00083)
beta-Oxidation (M00087)
